Butanoate metabolism in Streptococcus mutans TCI 163
Subsystem of AGORA2 Streptococcus mutans TCI 163, a genome-scale metabolic model of Streptococcus mutans TCI 163, version 2.01. It holds 5 reactions and 9 genes.

1. acetolactate decarboxylase, EC 4.1.1.5
   (S)-2-Acetolactate + H+ → (R)-Acetoin + CO2  (cytosol)
   Genes: budA or K7W_RS0106430

2. acetoin dehydrogenase complex, EC 2.3.1.190
   (R)-Acetoin + CoA + NAD+ ⇌ Acetaldehyde + Acetyl-CoA + H+ + NADH  (cytosol)
   Genes: K7W_RS0100545 and K7W_RS0100540 and K7W_RS0100550 and K7W_RS0100555

3. R R butanediol dehydrogenase, EC 1.1.1.4
   R R 2 3 Butanediol + NAD+ ⇌ (R)-Acetoin + H+ + NADH  (cytosol)
   Genes: K7W_RS0105945

4. acyl-CoA dehydrogenase (butanoyl-CoA), EC 1.3.8.1
   crotonoyl-CoA(4-) + H+ + NADH ⇌ Butanoyl-CoA + NAD+  (cytosol)
   Genes: K7W_RS0104235

5. succinate-semialdehyde dehydrogenase (NAD), reversible, EC 1.2.1.16, 1.2.1.24
   H2O + NAD+ + Succinic semialdehyde ⇌ 2 H+ + NADH + Succinate  (cytosol)
   Genes: K7W_RS0109575

Genes: budA, K7W_RS0106430, K7W_RS0104235, K7W_RS0100545, K7W_RS0100540, K7W_RS0100550, K7W_RS0100555, K7W_RS0105945, K7W_RS0109575